Cardiolipin Biosynthesis CL(18:0/18:1(9Z)/22:5(4Z,7Z,10Z,13Z,16Z)/18:1(9Z)) (SMP0069644, PW070657)

Organism: Mus musculus
Category: Metabolic

Description:
Cardiolipin (CL) is an important component of the inner mitochondrial membrane where it constitutes about 20% of the total lipid composition. It is essential for the optimal function of numerous enzymes that are involved in mitochondrial energy metabolism (Wikipedia). Cardiolipin biosynthesis occurs mainly in the mitochondria, but there also exists an alternative synthesis route for CDP-diacylglycerol that takes place in the endoplasmic reticulum. This second route may supplement this pathway. All membrane-localized enzymes are coloured dark green in the image. First, dihydroxyacetone phosphate (or glycerone phosphate) from glycolysis is used by the cytosolic enzyme glycerol-3-phosphate dehydrogenase [NAD(+)] to synthesize sn-glycerol 3-phosphate. Second, the mitochondrial outer membrane enzyme glycerol-3-phosphate acyltransferase esterifies an acyl-group to the sn-1 position of sn-glycerol 3-phosphate to form 1-acyl-sn-glycerol 3-phosphate (lysophosphatidic acid or LPA). Third, the enzyme 1-acyl-sn-glycerol-3-phosphate acyltransferase converts LPA into phosphatidic acid (PA or 1,2-diacyl-sn-glycerol 3-phosphate) by esterifying an acyl-group to the sn-2 position of the glycerol backbone. PA is then transferred to the inner mitochondrial membrane to continue cardiolipin synthesis. Fourth, magnesium-dependent phosphatidate cytidylyltransferase catalyzes the conversion of PA into CDP-diacylglycerol. Fifth, CDP-diacylglycerol--glycerol-3-phosphate 3-phosphatidyltransferase synthesizes phosphatidylglycerophosphate (PGP). Sixth, phosphatidylglycerophosphatase and protein-tyrosine phosphatase dephosphorylates PGP to form phosphatidylglycerol (PG). Last, cardiolipin synthase catalyzes the synthesis of cardiolipin by transferring a phosphatidyl group from a second CDP-diacylglycerol to PG. It requires a divalent metal cation cofactor.

Steps:
1. NADH + Dihydroxyacetone phosphate + Hydrogen Ion => NAD + Glycerol 3-phosphate; catalysed by Glycerol-3-phosphate dehydrogenase [NAD(+)], cytoplasmic (Gpd1)
2. Stearoyl-CoA + Glycerol 3-phosphate => Coenzyme A + LPA(18:0/0:0); catalysed by Glycerol-3-phosphate acyltransferase 1, mitochondrial (Gpam)
3. LPA(18:0/0:0) + Oleoyl-CoA => Coenzyme A + PA(18:0/18:1(9Z)); catalysed by 1-acyl-sn-glycerol-3-phosphate acyltransferase epsilon (Agpat5)
4. Transport: PA(18:0/18:1(9Z)) [Mitochondrial Outer Membrane] => PA(18:0/18:1(9Z)) [Mitochondrial Inner Membrane]
5. Cytidine triphosphate + PA(18:0/18:1(9Z)) => CDP-DG(18:0/18:1(9Z)) + Pyrophosphate; catalysed by Phosphatidate cytidylyltransferase 2 (Cds2); EC 2.7.7.41
6. CDP-DG(18:0/18:1(9Z)) + Glycerol 3-phosphate => Cytidine monophosphate + PGP(18:0/18:1(9Z)); catalysed by CDP-diacylglycerol--glycerol-3-phosphate 3-phosphatidyltransferase, mitochondrial (Pgs1); EC 2.7.8.5
7. Water + PGP(18:0/18:1(9Z)) => PG(18:0/18:1(9Z)) + Phosphate; catalysed by Phosphatidylglycerophosphatase and protein-tyrosine phosphatase 1 (Ptpmt1)
8. PG(18:0/18:1(9Z)) + CDP-DG(22:5(4Z,7Z,10Z,13Z,16Z)/18:1(9Z)) => Cytidine monophosphate + CL(18:0/18:1(9Z)/22:5(4Z,7Z,10Z,13Z,16Z)/18:1(9Z)); catalysed by Cardiolipin synthase (CMP-forming) (Crls1)

Linked pathways:
Glycolysis via Dihydroxyacetone phosphate

Proteins:
Glycerol-3-phosphate acyltransferase 1, mitochondrial (Gpam, Q61586); Phosphatidylglycerophosphatase and protein-tyrosine phosphatase 1 (Ptpmt1, Q66GT5); CDP-diacylglycerol--glycerol-3-phosphate 3-phosphatidyltransferase, mitochondrial (Pgs1, Q8BHF7); Phosphatidate cytidylyltransferase 2 (Cds2, Q99L43); 1-acyl-sn-glycerol-3-phosphate acyltransferase epsilon (Agpat5, Q9D1E8); Cardiolipin synthase (CMP-forming) (Crls1, Q80ZM8); Glycerol-3-phosphate dehydrogenase [NAD(+)], cytoplasmic (Gpd1, P13707)

Metabolites:
CDP-DG(18:0/18:1(9Z)); CDP-DG(22:5(4Z,7Z,10Z,13Z,16Z)/18:1(9Z)); CL(18:0/18:1(9Z)/22:5(4Z,7Z,10Z,13Z,16Z)/18:1(9Z)); Coenzyme A; Cytidine monophosphate; Cytidine triphosphate; Dihydroxyacetone phosphate; Glycerol 3-phosphate; Hydrogen Ion; LPA(18:0/0:0); NAD; NADH; Oleoyl-CoA; PA(18:0/18:1(9Z)); PG(18:0/18:1(9Z)); PGP(18:0/18:1(9Z)); Phosphate; Pyrophosphate; Stearoyl-CoA; Water